One subsystem of output_orthofinder_from_LF82 (PaulineGHG/aucomana), a genome-scale metabolic model of an organism or community that the file does not name: 3 reactions and 3 genes.

1. glucose-6-phosphate 1-dehydrogenase
   D-glucopyranose 6-phosphate + NADP+ → 6-phospho D-glucono-1,5-lactone + NADPH + H+  (cytosol)
   Genes: SF1862

2. 6-phosphogluconolactonase
   6-phospho D-glucono-1,5-lactone + H2O → H+ + D-gluconate 6-phosphate  (cytosol)
   Genes: SF0888

3. 6-phosphogluconate dehydrogenase, decarboxylating
   D-gluconate 6-phosphate + NADP+ → NADPH + D-ribulose 5-phosphate + CO2  (cytosol)
   Genes: SF2091

Genes: SF0888, SF1862, SF2091

Subsystem: pentose phosphate pathway (oxidative branch) I